One subsystem of v4.1.2 (Halion1/dFBA-Y.lipo), a genome-scale metabolic model of Yarrowia lipolytica: 11 reactions and 11 genes.

- ATP + L-methionine + tRNA(Met), mitchondrial → AMP + diphosphate + Met-tRNA(Met) in the mitochondrion. methionyl-tRNA synthetase (EC 6.1.1.10), encoded by YALI0D03619g. PMID 2645139. Reaction included due to orthology and bidirectional BLAST with S. cerevisiae gene, added by getModelFromHomology
- ATP + H+ + sulphate → 5'-adenylyl sulfate + diphosphate in the cytoplasm. sulfate adenylyltransferase (EC 2.7.7.4), encoded by YALI0B08184g. PMID 197388. Reaction included due to orthology and bidirectional BLAST with S. cerevisiae gene, added by getModelFromHomology
- H+ + NADPH + TRX1 disulphide → NADP(+) + TRX1 in the cytoplasm. thioredoxin reductase (NADPH) (EC 1.8.1.9), encoded by YALI0D27126g and YALI0E19448g. Reaction included due to orthology and bidirectional BLAST with S. cerevisiae gene, added by getModelFromHomology, manual curated grRules
- H+ + NADPH + TRX1 disulphide → NADP(+) + TRX1 in the mitochondrion. thioredoxin reductase (NADPH) (EC 1.8.1.7, 1.8.1.9), encoded by (YALI0F01496g and YALI0D27126g) or (YALI0F01496g and YALI0E18029g). PMID 15701801. Reaction included due to orthology and bidirectional BLAST with S. cerevisiae gene, added by getModelFromHomology, manual curated grRules
- 5-methyltetrahydropteroyltri-L-glutamic acid + L-homocysteine → L-methionine + tetrahydropteroyltri-L-glutamic acid in the cytoplasm. 5-methyltetrahydropteroyltriglutamate-homocysteine S-methyltransferase (EC 2.1.1.14), encoded by YALI0E12683g. PMID 3542720. Reaction included due to orthology and bidirectional BLAST with S. cerevisiae gene, added by getModelFromHomology
- ATP + L-methionine + tRNA(Met) → AMP + diphosphate + Met-tRNA(Met) in the cytoplasm. methionyl-tRNA synthetase (EC 6.1.1.10), encoded by YALI0F29843g. PMID 6304034. Reaction included due to orthology and bidirectional BLAST with S. cerevisiae gene, added by getModelFromHomology
- H2O + L-cystathionine → ammonium + L-homocysteine + pyruvate in the cytoplasm. cystathionine b-lyase (EC 4.4.1.8), encoded by YALI0D00605g. PMID 10922376. Reaction included due to orthology and bidirectional BLAST with S. cerevisiae gene, added by getModelFromHomology
- 5-methyltetrahydrofolate + L-homocysteine → H+ + L-methionine + THF in the cytoplasm. methionine synthase (EC 2.1.1.14), encoded by YALI0E12683g. PMID 16083849. Reaction included due to orthology and bidirectional BLAST with S. cerevisiae gene, added by getModelFromHomology
- H2O + L-cystathionine → 2-oxobutanoate + ammonium + L-cysteine in the cytoplasm. cystathionine g-lyase (EC 4.4.1.1), encoded by YALI0D00605g or YALI0F05874g. PMID 1577698.
- L-cysteine + O-acetyl-L-homoserine → acetate + H+ + L-cystathionine in the cytoplasm. cystathionine gamma-synthase (EC 2.5.1.48), encoded by YALI0D17402g. PMID 10821189. Reaction included due to orthology and bidirectional BLAST with S. cerevisiae gene, added by getModelFromHomology
- L-cysteine + O-succinyl-L-homoserine ⇌ H+ + L-cystathionine + succinate in the cytoplasm. O-succinylhomoserine lyase (L-cysteine) (EC 4.4.1.1), encoded by YALI0D00605g or YALI0F05874g. PMID 8511969.

Genes: YALI0E12683g, YALI0D00605g, YALI0F05874g, YALI0D17402g, YALI0F29843g, YALI0D03619g, YALI0B08184g, YALI0D27126g, YALI0E19448g, YALI0F01496g, YALI0E18029g

Subsystem: Selenocompound metabolism